One subsystem of AGORA2 Escherichia coli 97 0246, a genome-scale metabolic model of Escherichia coli 97 0246, version 2.01: 85 reactions and 69 genes.

1. 2,3-Cyclic UMP 3-nucleotidohydrolase, EC 3.1.4.16
   2,3-cyclic UMP(1-) + H2O → 3-UMP(2-) + H+  (cytosol)
   Genes: EC970246_RS01900
   MetaNetX MNXR34

2. 2,3-Cyclic CMP 3-nucleotidohydrolase, EC 3.1.4.16
   2,3-Cyclic CMP + H2O → 3-cmp + H+  (cytosol)
   Genes: EC970246_RS01900
   MetaNetX MNXR35

3. 2,3-Cyclic AMP 3-nucleotidohydrolase, EC 3.1.4.16
   2,3-Cyclic AMP + H2O → 3-AMP(2-) + H+  (cytosol)
   Genes: EC970246_RS01900
   MetaNetX MNXR36

4. 2,3-Cyclic GMP 3-nucleotidohydrolase, EC 3.1.4.16
   2,3-Cyclic GMP + H2O → 3-GMP + H+  (cytosol)
   Genes: EC970246_RS01900
   MetaNetX MNXR37

5. Adenylate Kinase, EC 2.7.4.3
   AMP + ATP ⇌ 2 ADP  (cytosol)
   Genes: 869670.4.633_17.peg
   Rhea 12976; KEGG R00127; MetaNetX MNXR95450

6. adenylate kinase (Inorganic triphosphate), EC 2.7.4.3
   AMP + triphosphate(5-) ⇌ ADP + Diphosphate  (cytosol)
   Genes: EC970246_RS22805 or WP_001220233.1
   MetaNetX MNXR480

7. Adentylate Kinase (GTP), EC 2.7.4.10, 2.7.4.4
   AMP + GTP ⇌ ADP + GDP  (cytosol)
   Genes: 869670.4.633_17.peg
   MetaNetX MNXR95452

8. Adenylate Cyclase, EC 4.6.1.1
   ATP → 3,5-cyclic AMP(1-) + Diphosphate  (cytosol)
   Genes: (WP_000281680.1 or EC970246_RS08945 or EC970246_RS13720) or (EC970246_RS13720 or WP_000281680.1 or EC970246_RS08945)
   Rhea 15392; KEGG R00089; MetaNetX MNXR95444

9. 3, 5-Cyclic-Nucleotide Phosphodiesterase, EC 3.1.4.17, 3.1.4.53
   3,5-cyclic AMP(1-) + H2O → AMP + H+  (cytosol)
   Genes: EC970246_RS13820
   Rhea 25280; KEGG R00191; MetaNetX MNXR95886

10. ADPribose Diphosphatase, EC 3.6.1.13
   ADPribose + H2O → AMP + 2 H+ + alpha-D-Ribose 5-phosphate  (cytosol)
   Genes: EC970246_RS13810
   MetaNetX MNXR95480

11. AMP nucleosidase, EC 3.2.2.4
   AMP + H2O → Adenine + alpha-D-Ribose 5-phosphate  (cytosol)
   Genes: WP_001060231.1 or EC970246_RS22365
   MetaNetX MNXR68363

12. Purine-Nucleoside Phosphorylase (Adenosine), EC 2.4.2.1
   Adenosine + phosphate ⇌ Adenine + alpha-D-Ribose 1-phosphate  (cytosol)
   Genes: EC970246_RS07220 or WP_000224877.1
   Rhea 27645; KEGG R01561; MetaNetX MNXR103343

13. Purine-Nucleoside Phosphorylase (Xanthosine), EC 2.4.2.-, 2.4.2.1
   phosphate + xanthosine ⇌ alpha-D-Ribose 1-phosphate + Xanthine  (cytosol)
   Genes: EC970246_RS07220 or WP_000224877.1
   Rhea 27641; KEGG R02297; MetaNetX MNXR103349

14. Ap4A hydrolase, EC 3.6.1.41
   P(1),P(4)-bis(5-adenosyl) tetraphosphate(4-) + H2O → 2 ADP + 2 H+  (cytosol)
   Genes: EC970246_RS06900
   MetaNetX MNXR734

15. 3, 5-Bisphosphate Nucleotidase, EC 3.1.3.7, 3.1.3.97
   H2O + adenosine 3,5-bismonophosphate(4-) → AMP + phosphate  (cytosol)
   Genes: EC970246_RS01895
   Rhea 10043; KEGG R00188; MetaNetX MNXR96321

16. 3,5-Cyclic-nucleotide 5-nucleotidohydrolase
   3,5-Cyclic nucleotide + H2O ⇌ Nucleoside 5-phosphate  (cytosol)
   Genes: EC970246_RS13820

17. ATPcytidine 5-Phosphotransferase, EC 2.7.1.213, 2.7.1.48
   ATP + Cytidine → ADP + CMP + H+  (cytosol)
   Genes: EC970246_RS05285 or WP_001295424.1 or (WP_000808383.1 or EC970246_RS15295)
   Rhea 24677; KEGG R00513; MetaNetX MNXR97041

18. cytidine kinase (GTP), EC 2.7.1.213, 2.7.1.48
   Cytidine + GTP → CMP + GDP + H+  (cytosol)
   Genes: EC970246_RS05285 or WP_001295424.1 or (WP_000808383.1 or EC970246_RS15295)
   Rhea 28165; KEGG R00517; MetaNetX MNXR97042

19. Cytidylate Kinase (CMP), EC 2.7.4.14, 2.7.4.25
   ATP + CMP ⇌ ADP + CDP  (cytosol)
   Genes: WP_000125016.1 or EC970246_RS24650
   Rhea 11603; KEGG R00512; MetaNetX MNXR97047

20. adenylate kinase (CTP)
   AMP + CTP ⇌ ADP + CDP  (cytosol)
   Genes: 869670.4.633_17.peg

21. Nucleoside-Diphosphate Kinase (ATP:CDP), EC 2.7.4.6
   ATP + CDP ⇌ ADP + CTP  (cytosol)
   Genes: EC970246_RS17295 or WP_000963837.1
   Rhea 25240; KEGG R00570; MetaNetX MNXR101936

22. dCTP deaminase, EC 3.5.4.13
   CTP + H2O + H+ → Ammonium + UTP  (cytosol)
   Genes: WP_001234767.1 or EC970246_RS05290
   MetaNetX MNXR82167

23. CTP Synthase (NH3), EC 6.3.4.2
   ATP + Ammonium + UTP → ADP + CTP + 2 H+ + phosphate  (cytosol)
   Genes: EC970246_RS15425 or (EC970246_RS13120 or WP_000207684.1)
   Rhea 16600; KEGG R00571; MetaNetX MNXR96944

24. ribonucleoside-triphosphate reductase (CTP), EC 1.17.4.2
   CTP + Reduced thioredoxin → dCTP + H2O + Oxidized thioredoxin  (cytosol)
   Genes: EC970246_RS01795
   KEGG R02022; MetaNetX MNXR104076

25. adenylate kinase (dCTP)
   AMP + dCTP ⇌ ADP + dCDP  (cytosol)
   Genes: 869670.4.633_17.peg

26. Cytidylate Kinase (dCMP), EC 2.7.4.13, 2.7.4.14, 2.7.4.25
   ATP + dCMP ⇌ ADP + dCDP  (cytosol)
   Genes: WP_000125016.1 or EC970246_RS24650
   Rhea 25097; KEGG R01665; MetaNetX MNXR97053

27. Nucleoside-Diphosphate Kinase (ATP:dCDP), EC 2.7.4.6
   ATP + dCDP ⇌ ADP + dCTP  (cytosol)
   Genes: EC970246_RS17295 or WP_000963837.1
   Rhea 27681; KEGG R02326; MetaNetX MNXR101939

28. dCTP deaminase, EC 3.5.4.13
   dCTP + H2O + H+ → dUTP + Ammonium  (cytosol)
   Genes: WP_001234767.1 or EC970246_RS05290
   Rhea 22683; KEGG R02325; MetaNetX MNXR97201

29. adenylate kinase (dUTP)
   AMP + dUTP ⇌ ADP + dUDP  (cytosol)
   Genes: 869670.4.633_17.peg

30. Nucleoside-Diphosphate Kinase (ATP:dUDP), EC 2.7.4.6
   ATP + dUDP ⇌ ADP + dUTP  (cytosol)
   Genes: EC970246_RS17295 or WP_000963837.1
   Rhea 28585; KEGG R02331; MetaNetX MNXR101938

31. ATP:dUMP Phosphotransferase, EC 3.2.1.18
   ATP + dUMP ⇌ ADP + dUDP  (cytosol)
   Genes: EC970246_RS02840 or EC970246_RS05090 or WP_001295237.1
   MetaNetX MNXR70065

32. UTPcytidine 5-phosphotransferase, EC 2.7.1.48
   Cytidine + UTP → CMP + H+ + UDP  (cytosol)
   Genes: EC970246_RS05285 or WP_001295424.1 or (WP_000808383.1 or EC970246_RS15295)
   MetaNetX MNXR73672

33. Nucleoside-Diphosphate Kinase (ATP:UDP), EC 2.7.4.6
   ATP + UDP ⇌ ADP + UTP  (cytosol)
   Genes: 869670.4.1856_16.peg
   Rhea 25101; KEGG R00156; MetaNetX MNXR101935

34. ribonucleoside-triphosphate reductase (UTP), EC 1.17.4.2
   Reduced thioredoxin + UTP → dUTP + H2O + Oxidized thioredoxin  (cytosol)
   Genes: EC970246_RS01795
   KEGG R02023; MetaNetX MNXR104079

35. Uridine triphosphate:AMP phosphotransferase, EC 2.7.4.10
   AMP + UTP ⇌ ADP + UDP  (cytosol)
   Genes: 869670.4.633_17.peg
   MetaNetX MNXR73615

36. Ribonucleoside-Diphosphate Reductase (CDP), EC 1.17.4.1
   CDP + Reduced thioredoxin → dCDP + H2O + Oxidized thioredoxin  (cytosol)
   Genes: EC970246_RS18565 or (EC970246_RS15980 and EC970246_RS15990 and EC970246_RS15985) or EC970246_RS18570
   KEGG R02024; MetaNetX MNXR104064

37. Deoxyguanylate Kinase (dGMP:ATP), EC 2.7.4.12, 2.7.4.13, 2.7.4.8
   ATP + dGMP ⇌ ADP + dGDP  (cytosol)
   Genes: (EC970246_RS05090 or EC970246_RS02840 or WP_001295237.1) or (WP_001295237.1 or EC970246_RS05090 or EC970246_RS02840)
   Rhea 12700; KEGG R02090; MetaNetX MNXR97320

38. adenylate kinase (dGTP)
   AMP + dGTP ⇌ ADP + dGDP  (cytosol)
   Genes: 869670.4.633_17.peg

39. Nucleoside-Diphosphate Kinase (ATP:dGDP), EC 2.7.4.6
   ATP + dGDP ⇌ ADP + dGTP  (cytosol)
   Genes: EC970246_RS17295 or WP_000963837.1
   Rhea 27693; KEGG R01857; MetaNetX MNXR96118

40. Deoxyuridine Kinase (ATP:Deoxyuridine), EC 2.7.1.145, 2.7.1.21
   ATP + Deoxyuridine → ADP + dUMP + H+  (cytosol)
   Genes: (EC970246_RS08130 or WP_000068065.1) or WP_001173673.1
   Rhea 28209; KEGG R02099; MetaNetX MNXR97817

41. Thymidylate Synthase, EC 2.1.1.45
   dUMP + 5,10-Methylenetetrahydrofolate → 7,8-Dihydrofolate + dTMP  (cytosol)
   Genes: 869670.4.2319_20.peg
   KEGG R02101; MetaNetX MNXR104889

42. DTMP Kinase, EC 2.7.4.12, 2.7.4.13, 2.7.4.9
   ATP + dTMP → ADP + dTDP  (cytosol)
   Genes: WP_001257000.1 or EC970246_RS10925
   Rhea 13520; KEGG R02094; MetaNetX MNXR97804

43. adenylate kinase (dTTP)
   AMP + dTTP ⇌ ADP + dTDP  (cytosol)
   Genes: 869670.4.633_17.peg

44. Nucleoside-Diphosphate Kinase (ATP:dTDP), EC 2.7.4.6
   ATP + dTDP ⇌ ADP + dTTP  (cytosol)
   Genes: EC970246_RS17295 or WP_000963837.1
   Rhea 27685; KEGG R02093; MetaNetX MNXR101937

45. Deoxyuridine Phosphorylase, EC 2.4.2.1, 2.4.2.2, 2.4.2.3, 2.4.2.4
   Deoxyuridine + phosphate ⇌ 2-Deoxy-D-ribose 1-phosphate + uracil  (cytosol)
   Genes: EC970246_RS07220 or WP_000224877.1
   Rhea 22827; KEGG R02484; MetaNetX MNXR97818

46. guanosine-5-triphosphate,3-diphosphate diphosphatase, EC 3.6.1.40
   Guanosine 3-diphosphate 5-triphosphate + H2O → H+ + phosphate + Guanosine 3,5-bis(diphosphate)  (cytosol)
   Genes: EC970246_RS09085 or WP_001299253.1
   MetaNetX MNXR69191

47. guanosine-3,5-bis(diphosphate) 3-diphosphatase, EC 3.1.7.2
   H2O + Guanosine 3,5-bis(diphosphate) → GDP + Diphosphate  (cytosol)
   Genes: EC970246_RS05100 or EC970246_RS15405
   MetaNetX MNXR69771

48. GTP:GTP guanylyltransferase
   2 GTP + H+ ⇌ Bis(5-guanosyl) tetraphosphate/GppppG + Diphosphate  (cytosol)
   Genes: WP_000064054.1

49. Inosine hydrolase, EC 3.2.2.8
   H2O + Inosine → Hypoxanthine + D-ribose  (cytosol)
   Genes: EC970246_RS07000 or EC970246_RS18880
   MetaNetX MNXR69281

50. hypoxanthine dehydrogenase, EC 1.17.1.4
   H2O + Hypoxanthine + NAD+ → H+ + NADH + Xanthine  (cytosol)
   Genes: EC970246_RS23695 or EC970246_RS14950 or EC970246_RS14945 or EC970246_RS14940
   Rhea 24673; KEGG R01768; MetaNetX MNXR100747

51. Nucleoside-Diphosphate Kinase (ATP:GDP), EC 2.7.4.6
   ATP + GDP ⇌ ADP + GTP  (cytosol)
   Genes: EC970246_RS17295 or WP_000963837.1
   Rhea 27689; KEGG R00330; MetaNetX MNXR96119

52. Nucleoside-Diphosphate Kinase (ATP:DIDP), EC 2.7.4.6
   ATP + dIDP ⇌ ADP + dITP(4-)  (cytosol)
   Genes: WP_000963837.1
   Rhea 30942; KEGG R03530; MetaNetX MNXR101934

53. ATP:nucleoside-phosphate phosphotransferase
   ATP + Nucleoside phosphate ⇌ ADP + Nucleoside diphosphate  (cytosol)
   Genes: EC970246_RS02840 or EC970246_RS05090 or WP_001295237.1

54. 5-Nucleotidase (dAMP), EC 3.1.3.5, 3.1.3.89
   dAMP(2-) + H2O → 2-deoxyadenosine + phosphate  (cytosol)
   Genes: EC970246_RS22765
   Rhea 29374; KEGG R02088; MetaNetX MNXR102036

55. Deoxyadenosine Deaminase, EC 3.5.4.4
   2-deoxyadenosine + H2O + H+ → Deoxyinosine + Ammonium  (cytosol)
   Genes: EC970246_RS20915 or WP_000567490.1
   Rhea 28193; KEGG R02556; MetaNetX MNXR97076

56. 5-Nucleotidase (AMP), EC 3.1.3.5
   AMP + H2O → Adenosine + phosphate  (cytosol)
   Genes: EC970246_RS22765
   Rhea 29378; KEGG R00183; MetaNetX MNXR102037

57. Adenosine Kinase, EC 2.7.1.20, 2.7.1.74
   Adenosine + ATP → ADP + AMP + H+  (cytosol)
   Genes: EC970246_RS06650 or WP_001269520.1
   Rhea 20827; KEGG R00185; MetaNetX MNXR95456

58. 5-Nucleotidase (dGMP), EC 3.1.3.5, 3.1.3.89
   dGMP + H2O → Deoxyguanosine + phosphate  (cytosol)
   Genes: EC970246_RS22765
   Rhea 29382; KEGG R01968; MetaNetX MNXR102038

59. 3, 5-Cyclic-Nucleotide Phosphodiesterase, EC 3.1.4.17, 3.1.4.35
   3,5-cyclic GMP(1-) + H2O → GMP + H+  (cytosol)
   Genes: EC970246_RS13820
   Rhea 16960; KEGG R01234; MetaNetX MNXR100078

60. Guanylate Kinase (GMP:ATP), EC 2.7.4.8
   ATP + GMP ⇌ ADP + GDP  (cytosol)
   Genes: (EC970246_RS05090 or EC970246_RS02840 or WP_001295237.1) or (WP_001295237.1 or EC970246_RS02840 or EC970246_RS05090)
   Rhea 20783; KEGG R00332; MetaNetX MNXR100144

61. guanylate kinase (GMPdATP), EC 2.7.4.8
   dATP + GMP ⇌ dADP + GDP  (cytosol)
   Genes: EC970246_RS05090 or EC970246_RS02840 or WP_001295237.1
   MetaNetX MNXR69139

62. adenylate kinase (dATP)
   AMP + dATP ⇌ ADP + dADP  (cytosol)
   Genes: 869670.4.633_17.peg

63. Nucleoside-Diphosphate Kinase (ATP:dADP), EC 2.7.4.6
   ATP + dADP ⇌ ADP + dATP  (cytosol)
   Genes: EC970246_RS17295 or WP_000963837.1
   Rhea 27677; KEGG R01137; MetaNetX MNXR101940

64. ATP:AMP Phosphotransferase Ec:2.7.4.11
   ATP + dAMP(2-) ⇌ ADP + dADP  (cytosol)
   Genes: WP_001220233.1 or EC970246_RS22805
   MetaNetX MNXR68634

65. GMP Reductase, EC 1.7.1.7
   GMP + 2 H+ + NADPH → IMP + NADP+ + Ammonium  (cytosol)
   Genes: 869670.4.4251.peg
   Rhea 17188; KEGG R01134; MetaNetX MNXR100382

66. Adenylosuccinate Synthase, EC 6.3.4.4
   L-aspartate + GTP + IMP → N6-(1,2-Dicarboxyethyl)-AMP + GDP + 2 H+ + phosphate  (cytosol)
   Genes: 869670.4.5235.peg
   Rhea 15756; KEGG R01135; MetaNetX MNXR95495

67. IMP Dehydrogenase, EC 1.1.1.205
   H2O + IMP + NAD+ → H+ + NADH + Xanthosine 5-phosphate  (cytosol)
   Genes: 869670.4.1845_19.peg
   Rhea 11711; KEGG R01130; MetaNetX MNXR100830

68. GMP Synthase, EC 6.3.5.2
   ATP + L-glutamine + H2O + Xanthosine 5-phosphate → AMP + L-glutamate + GMP + 2 H+ + Diphosphate  (cytosol)
   Genes: 869670.4.1846_17.peg
   Rhea 11683; KEGG R01231; MetaNetX MNXR100384

69. 5-Nucleotidase (GMP), EC 3.1.3.5
   GMP + H2O → Guanosine + phosphate  (cytosol)
   Genes: EC970246_RS22765
   Rhea 27717; KEGG R01227; MetaNetX MNXR100381

70. Guanosine ribohydrolase, EC 3.2.2.1
   Guanosine + H2O → Guanine + D-ribose  (cytosol)
   Genes: EC970246_RS07000 or EC970246_RS18880
   MetaNetX MNXR69180

71. guanosine kinase, EC 2.7.1.73
   ATP + Guanosine → ADP + GMP + H+  (cytosol)
   Genes: EC970246_RS22780
   MetaNetX MNXR2817

72. Guanosine Aminohydrolase, EC 3.5.4.15
   Guanosine + H2O + H+ ⇌ Ammonium + xanthosine  (cytosol)
   Genes: EC970246_RS05475
   KEGG R02145; MetaNetX MNXR105466

73. Xanthosine hydrolase, EC 3.2.2.8
   H2O + xanthosine → D-ribose + Xanthine  (cytosol)
   Genes: EC970246_RS07000 or EC970246_RS18880
   MetaNetX MNXR70077

74. 5-Nucleotidase (XMP), EC 3.1.3.5
   H2O + Xanthosine 5-phosphate → phosphate + xanthosine  (cytosol)
   Genes: EC970246_RS22765
   Rhea 28533; KEGG R02719; MetaNetX MNXR102029

75. Ribonucleoside-Diphosphate Reductase (ADP), EC 1.17.4.1
   ADP + Reduced thioredoxin → dADP + H2O + Oxidized thioredoxin  (cytosol)
   Genes: EC970246_RS18565 or (EC970246_RS15985 and EC970246_RS15990 and EC970246_RS15980) or EC970246_RS18570
   KEGG R02017; MetaNetX MNXR104060

76. Ribonucleoside-Diphosphate Reductase (GDP), EC 1.17.4.1
   GDP + Reduced thioredoxin → dGDP + H2O + Oxidized thioredoxin  (cytosol)
   Genes: EC970246_RS18565 or (EC970246_RS15990 and EC970246_RS15980 and EC970246_RS15985) or EC970246_RS18570
   KEGG R02019; MetaNetX MNXR104062

77. Ribonucleoside-Diphosphate Reductase (UDP), EC 1.17.4.1
   Reduced thioredoxin + UDP → dUDP + H2O + Oxidized thioredoxin  (cytosol)
   Genes: EC970246_RS18565 or (EC970246_RS15985 and EC970246_RS15990 and EC970246_RS15980) or EC970246_RS18570
   KEGG R02018; MetaNetX MNXR104066

78. ribonucleoside-triphosphate reductase (ATP), EC 1.17.4.2
   ATP + Reduced thioredoxin → dATP + H2O + Oxidized thioredoxin  (cytosol)
   Genes: EC970246_RS01795
   KEGG R02014; MetaNetX MNXR104070

79. ribonucleoside-triphosphate reductase (GTP), EC 1.17.4.2
   GTP + Reduced thioredoxin → dGTP + H2O + Oxidized thioredoxin  (cytosol)
   Genes: EC970246_RS01795
   KEGG R02020; MetaNetX MNXR104073

80. Sulfate Adenylyltransferase, EC 2.7.7.4
   ATP + H+ + sulfate → 5-adenylyl sulfate(2-) + Diphosphate  (cytosol)
   Genes: 869670.4.2230_9.peg or 869670.4.2231_10.peg
   KEGG R00529; MetaNetX MNXR104240

81. Adenylyl-Sulfate Kinase, EC 2.7.1.25
   5-adenylyl sulfate(2-) + ATP → ADP + H+ + Phosphoadenosine phosphosulfate  (cytosol)
   Genes: 869670.4.2229.peg
   Rhea 24155; KEGG R00509; MetaNetX MNXR95159

82. Thymidine Kinase (ATP:Thymidine), EC 2.7.1.145, 2.7.1.21
   ATP + Thymidine → ADP + dTMP + H+  (cytosol)
   Genes: (WP_000068065.1 or EC970246_RS08130) or WP_001173673.1
   KEGG R01567; MetaNetX MNXR104885

83. UMP Kinase, EC 2.7.4.14, 2.7.4.22, 2.7.4.4
   ATP + UMP ⇌ ADP + UDP  (cytosol)
   Genes: (EC970246_RS22805 or WP_001220233.1) or (EC970246_RS05090 or EC970246_RS02840 or WP_001295237.1)
   KEGG R00158; MetaNetX MNXR105118

84. ITPcytidine 5-phosphotransferase, EC 2.7.4.14
   Cytidine + ITP(3-) → CMP + H+ + IDP(3-)  (cytosol)
   Genes: (WP_000125016.1 or EC970246_RS24650) or (WP_000808383.1 or EC970246_RS15295)
   MetaNetX MNXR73711

85. Nucleoside-Diphosphate Kinase (ATP:IDP), EC 2.7.4.6
   ATP + IDP(3-) ⇌ ADP + ITP(3-)  (cytosol)
   Genes: EC970246_RS17295 or WP_000963837.1
   Rhea 30350; KEGG R00722; MetaNetX MNXR101941

Genes: EC970246_RS01900, 869670.4.633_17.peg, EC970246_RS22805, WP_001220233.1, WP_000281680.1, EC970246_RS08945, EC970246_RS13720, EC970246_RS06650, WP_001269520.1, EC970246_RS13810, 869670.4.2229.peg, 869670.4.5235.peg, WP_001060231.1, EC970246_RS22365, EC970246_RS06900, EC970246_RS01895, EC970246_RS13820, EC970246_RS15425, EC970246_RS13120, WP_000207684.1, EC970246_RS05285, WP_001295424.1, WP_000808383.1, EC970246_RS15295, WP_000125016.1, EC970246_RS24650, EC970246_RS20915, WP_000567490.1, WP_001234767.1, EC970246_RS05290, EC970246_RS05090, EC970246_RS02840, WP_001295237.1, WP_001257000.1, EC970246_RS10925, EC970246_RS08130, WP_000068065.1, WP_001173673.1, EC970246_RS07220, WP_000224877.1, 869670.4.4251.peg, 869670.4.1846_17.peg, EC970246_RS07000, EC970246_RS18880, EC970246_RS22780, EC970246_RS09085, WP_001299253.1, WP_000064054.1, EC970246_RS23695, EC970246_RS14950, EC970246_RS14945, EC970246_RS14940, 869670.4.1845_19.peg, EC970246_RS17295, WP_000963837.1, 869670.4.1856_16.peg, EC970246_RS22765, EC970246_RS05100, EC970246_RS15405, EC970246_RS18565, EC970246_RS15985, EC970246_RS15990, EC970246_RS15980, EC970246_RS18570, EC970246_RS01795, 869670.4.2230_9.peg, 869670.4.2231_10.peg, 869670.4.2319_20.peg, EC970246_RS05475

Subsystem: Nucleotide interconversion